NAD metabolism in Staphylococcus aureus subsp aureus C427
Subsystem of AGORA2 Staphylococcus aureus subsp aureus C427, a genome-scale metabolic model of Staphylococcus aureus subsp aureus C427, version 2.01. It holds 10 reactions and 8 genes.

reaction | equation | compartment | EC | gene rule | PMID
NADK: NAD Kinase | ATP + Nicotinamide adenine dinucleotide => ADP + proton + Nicotinamide adenine dinucleotide phosphate | cytosol | 2.7.1.23 | SASG_RS07135 | -
NADK2: NAD kinase (dTTP) | dTTP + Nicotinamide adenine dinucleotide => dTDP + proton + Nicotinamide adenine dinucleotide phosphate | cytosol | 2.7.1.23 | SASG_RS07135 | -
PNP: Purine-Nucleoside Phosphorylase | hydrogenphosphate + N-Ribosylnicotinamide <=> proton + Nicotinamide + alpha-D-Ribose 1-phosphate | cytosol | 2.4.2.-, 2.4.2.1 | SASG_RS16845 or SASG_RS13545 | -
NNAM: nicotinamidase | Water + Nicotinamide => Nicotinate + Ammonium | cytosol | 3.5.1.19 | SASG_RS12380 | -
NAPRT: NAPRTase | proton + Nicotinate + 5-Phospho-alpha-D-ribose 1-diphosphate => Nicotinate D-ribonucleotide + Diphosphate | cytosol | 2.4.2.11 | SASG_RS12355 | -
NNATr: Nicotinate-Nucleotide Adenylyltransferase | ATP + proton + Nicotinate D-ribonucleotide => Deamino-NAD+ + Diphosphate | cytosol | 2.7.7.1, 2.7.7.18 | 585151.3.811.peg | -
NADS1: NAD synthase (nh3) | ATP + Deamino-NAD+ + Ammonium => AMP + proton + Nicotinamide adenine dinucleotide + Diphosphate | cytosol | 6.3.1.5, 6.3.5.1 | 585151.3.1606.peg | -
NNDMBRT: Nicotinate-nucleotide dimethylbenzimidazole phosphoribosyltransferase | 5,6-Dimethylbenzimidazole + Nicotinate D-ribonucleotide => N1-(5-Phospho-alpha-D-ribosyl)-5,6-dimethylbenzimidazole + proton + Nicotinate | cytosol | 2.4.2.21 | - | -
NP1_r: nucleotide phosphatase | proton + Nicotinate + alpha-D-Ribose 1-phosphate <=> Nicotinate D-ribonucleoside + hydrogenphosphate | cytosol | 2.4.2.1 | SASG_RS13545 or SASG_RS16845 | -
NT5C: Nicotinate D-Ribonucleotide Phosphohydrolase | Water + Nicotinate D-ribonucleotide => Nicotinate D-ribonucleoside + hydrogenphosphate | cytosol | 3.1.3.-, 3.1.3.5 | SASG_RS16425 | -

Genes: SASG_RS07135, 585151.3.1606.peg, SASG_RS12355, SASG_RS12380, 585151.3.811.peg, SASG_RS13545, SASG_RS16845, SASG_RS16425